One subsystem of BI_AH_community (m-3-lab/giFBA), a genome-scale metabolic model of Bifidobacterium longum subsp. infantis ATCC 15697 = JCM 1222 = DSM 20088: 43 reactions and 33 genes.
The model file names no subsystems; reactions are grouped by the subsystem or pathway that their identifiers have in BiGG, VMH, KEGG or MetaCyc, so a group may be only a fragment of its pathway.

reaction | equation | compartment | EC | gene rule | PMID
cob(I)alamin adenosyltransferase | Cob(I)alamin + ATP + H+ <=> Adenosylcobalamin + triphosphate(5-) | c__BI | 2.5.1.17 | - | -
precorrin-4 C11-methyltransferase | cobalt-precorrin 4 + S-Adenosyl-L-methionine => cobalt-precorrin 5 + S-Adenosyl-L-homocysteine + H+ | c__BI | 2.1.1.133 | - | -
Coproporphyrinogen Oxidase (O2 Required) | Coproporphyrinogen III + 2 H+ + O2 => Protoporphyrinogen IX + 2 CO2 + 2 H2O | c__BI | 1.3.3.3 | 391904.5.peg.1502 | -
cob(II)yrinic acid a,c-diamide reductase | 2 Cob(II)yrinate a,c diamide + NADH => 2 Cob(I)yrinate a,c diamide + H+ + NAD+ | c__BI | 1.16.8.1 | - | -
Ferroxidase | 4 Fe2+ + 4 H+ + O2 => 4 Fe3+ + 2 H2O | c__BI | - | 391904.5.peg.27 | -
Glutamyl-tRNA synthetase | tRNA (Glu) + ATP + L-glutamate => L-Glutamyl-tRNA(Glu) + AMP + Diphosphate | c__BI | 6.1.1.17 | 391904.5.peg.193 | -
L threonine kinase | ATP + L-threonine => L-Threonine O-3-phosphate + ADP + H+ | c__BI | 2.7.1.177 | - | -
sirohydrochlorin dehydrogenase (NAD) | dihydrosirohydrochlorin + NAD+ => sirohydrochlorin + H+ + NADH | c__BI | 1.3.1.76, 2.1.1.107 | - | -
Cobinamide adenyltransferase | Cobinamide + ATP + H+ <=> Adenosyl cobinamide + triphosphate(5-) | c__AH | 2.5.1.17 | 411469.3.peg.453 | -
adenosylcobinamide amidohydrolase | adenosyl-cobyric acid + 1-Aminopropan-2-ol <=> Adenosyl cobinamide + H2O | c__AH | 3.5.1.90 | 411469.3.peg.1285 | -
Adenosyl cobinamide kinase | Adenosyl cobinamide + ATP => Adenosyl cobinamide phosphate + ADP + H+ | c__AH | 2.7.1.156 | 411469.3.peg.2777 | -
Adenosyl cobinamide phosphate guanyltransferase | Adenosyl cobinamide phosphate + GTP + H+ => Adenosine-GDP-cobinamide + Diphosphate | c__AH | 2.7.1.156 | 411469.3.2777_35.peg | -
Adenosylcobalamin 5-phosphate synthase | N1-(alpha-D-ribosyl)-5,6-dimethylbenzimidazole + Adenosine-GDP-cobinamide => Adenosylcobalamin + GMP + H+ | c__AH | 3.1.3.73 | 411469.3.18_37.peg | -
cob(I)alamin adenosyltransferase | ATP + Cob(I)alamin + H+ <=> Adenosylcobalamin + triphosphate(5-) | c__AH | 2.5.1.17 | 411469.3.peg.453 | -
Adenosyl cobinamide kinase (GTP) | Adenosyl cobinamide + GTP => Adenosyl cobinamide phosphate + GDP + H+ | c__AH | 2.7.1.156 | 411469.3.peg.2777 | -
NADH cobIIalamin oxidoreductase | 2 Cob(I)alamin + H+ + NAD+ <=> 2 Cob(II)alamin + NADH | c__AH | 1.16.1.4 | 411469.3.peg.451 | -
precorrin-3B C17-methyltransferase | cobalt-precorrin 3 + S-Adenosyl-L-methionine => cobalt-precorrin 4 + S-Adenosyl-L-homocysteine | c__AH | 2.1.1.131 | 411469.3.20_9.peg or 411469.3.320_7.peg | -
Precorrin-5 C1-methyltransferase, step 2 | Cobalt-precorrin-5b + S-Adenosyl-L-methionine => S-Adenosyl-L-homocysteine + cobalt-precorrin 6 | c__AH | - | 411469.3.15_14.peg | -
precorrin-6A reductase | cobalt-precorrin 6 + H+ + NADPH => cobalt-dihydro-precorrin 6 + NADP+ | c__AH | 1.3.1.54 | 411469.3.11_16.peg | -
precorrin-8X methylmutase | cobalt-precorrin 8 <=> Cobyrinate | c__AH | 5.4.1.2 | 411469.3.16_25.peg | -
Cob(II)yrinate a,c-diamide synthase (glutamine-hydrolysing) | 2 ATP + Cobyrinate + 2 L-glutamine + H2O => 2 ADP + Cob(II)yrinate a,c diamide + 2 L-glutamate + H+ + Diphosphate | c__AH | 6.3.1.- | 411469.3.10_28.peg | -
cob(II)yrinic acid a,c-diamide reductase | 2 Cob(II)yrinate a,c diamide + NADH => 2 Cob(I)yrinate a,c diamide + H+ + NAD+ | c__AH | 1.16.8.1 | 411469.3.peg.2478 or 411469.3.peg.453 | -
cob(I)yrinic acid a,c-diamide adenosyltransferase | Cob(I)yrinate a,c diamide + ATP + H+ => Adenosyl cobyrinate diamide + triphosphate(5-) | c__AH | 2.5.1.17 | 411469.3.2478_29.peg or 411469.3.453_31.peg | -
adenosylcobyric acid synthase (glutamine-hydrolysing) | Adenosyl cobyrinate diamide + 4 L-glutamine + 4 ATP + 4 H2O => adenosyl-cobyric acid + 4 ADP + 4 L-glutamate + 4 H+ + 4 phosphate | c__AH | 6.3.5.10 | 411469.3.7.peg | -
adenosylcobinamide-phosphate synthase | adenosyl-cobyric acid + 1-Aminopropan-2-ol + ATP => Adenosyl cobinamide + ADP + H+ + phosphate | c__AH | 6.3.1.10 | 411469.3.2777_35.peg | -
adenosylcobinamide-phosphate synthase | D-1-Aminopropan-2-ol O-phosphate + adenosyl-cobyric acid + ATP => Adenosyl cobinamide phosphate + ADP + H+ + phosphate | c__AH | 6.3.1.10 | 411469.3.9_33.peg | -
Glutamyl-tRNA synthetase | ATP + L-glutamate + tRNA (Glu) => AMP + L-Glutamyl-tRNA(Glu) + Diphosphate | c__AH | 6.1.1.17 | 411469.3.peg.486 | -
glutamyl-tRNA reductase | L-Glutamyl-tRNA(Glu) + H+ + NADPH => tRNA (Glu) + L-Glutamate 1-semialdehyde + NADP+ | c__AH | 1.2.1.70 | 411469.3.peg.21 | -
glutamate-1-semialdehyde aminotransferase | L-Glutamate 1-semialdehyde <=> 5-Amino-4-oxopentanoate | c__AH | 5.4.3.8 | 411469.3.peg.23 | -
Porphobilinogen Synthase | 2 5-Amino-4-oxopentanoate => 2 H2O + H+ + Porphobilinogen | c__AH | 4.2.1.24 | 411469.3.peg.4 | -
Hydroxymethylbilane Synthase | 4 Porphobilinogen + H2O => Hydroxymethylbilane + 4 Ammonium | c__AH | 2.5.1.61, 4.3.1.8 | 411469.3.peg.19 | -
Coproporphyrinogen Oxidase (O2 Required) | Coproporphyrinogen III + 2 H+ + O2 => Protoporphyrinogen IX + 2 CO2 + 2 H2O | c__AH | 1.3.3.3 | 411469.3.peg.1631 | -
Nicotinate-nucleotide dimethylbenzimidazole phosphoribosyltransferase | 5,6-Dimethylbenzimidazole + Nicotinate D-ribonucleotide => N1-(5-Phospho-alpha-D-ribosyl)-5,6-dimethylbenzimidazole + H+ + Nicotinate | c__AH | 2.4.2.21 | 411469.3.peg.17 | -
alpha-ribazole 5-phosphate phosphatase | N1-(5-Phospho-alpha-D-ribosyl)-5,6-dimethylbenzimidazole + H2O => phosphate + N1-(alpha-D-ribosyl)-5,6-dimethylbenzimidazole | c__AH | 3.1.3.- | 411469.3.peg.1994 | -
precorrin-3B C17-methyltransferase | Precorrin 3B + S-Adenosyl-L-methionine => S-Adenosyl-L-homocysteine + 3 H+ + Precorrin 4 | c__AH | 2.1.1.131 | 411469.3.20_9.peg or 411469.3.320_7.peg | -
precorrin-4 C11-methyltransferase | Precorrin 4 + S-Adenosyl-L-methionine => Precorrin 5 + S-Adenosyl-L-homocysteine + H+ | c__AH | 2.1.1.133 | 411469.3.22.peg | -
precorrin-2 C20-methyltransferase | dihydrosirohydrochlorin + S-Adenosyl-L-methionine => Precorrin 3 A + S-Adenosyl-L-homocysteine + H+ | c__AH | 2.1.1.130 | 411469.3.12.peg | -
precorrin-6A reductase | Precorrin 6A + H+ + NADPH => Precorrin 6B + NADP+ | c__AH | 1.3.1.54 | 411469.3.11_16.peg | -
precorrin-6Y C5,15-methyltransferase (decarboxylating) | 2 S-Adenosyl-L-methionine + Precorrin 6B => Precorrin 8 + 2 S-Adenosyl-L-homocysteine + CO2 + 2 H+ | c__AH | 2.1.1.132 | 411469.3.14_22_18.peg | -
precorrin-8X methylmutase | H+ + Precorrin 8 => Hydrogenobyrinate | c__AH | 5.4.1.2 | 411469.3.16_25.peg | -
Hydrogenobyrinate  <=> Hydrogenobyrinate a,c diamide | 2 ATP + 2 L-glutamine + H2O + Hydrogenobyrinate => Hydrogenobyrinate a,c diamide + 2 ADP + 2 L-glutamate + H+ + Diphosphate | c__AH | 6.3.5.9, 6.3.5.11 | 411469.3.10_28.peg | -
sirohydrochlorin cobaltochelatase, irreversible | sirohydrochlorin + Co2+ => cobalt-precorrin 2 + H+ | c__AH | 4.99.1.3 | 411469.3.13_3.peg | -
threonine-phosphate decarboxylase | L-Threonine O-3-phosphate + H+ => D-1-Aminopropan-2-ol O-phosphate + CO2 | c__AH | 4.1.1.81 | 411469.3.8.peg | -

Genes: 391904.5.peg.1502, 391904.5.peg.27, 391904.5.peg.193, 411469.3.2777_35.peg, 411469.3.peg.1285, 411469.3.9_33.peg, 411469.3.7.peg, 411469.3.peg.2777, 411469.3.18_37.peg, 411469.3.peg.453, 411469.3.peg.451, 411469.3.20_9.peg, 411469.3.320_7.peg, 411469.3.15_14.peg, 411469.3.11_16.peg, 411469.3.16_25.peg, 411469.3.peg.1631, 411469.3.2478_29.peg, 411469.3.453_31.peg, 411469.3.peg.2478, 411469.3.10_28.peg, 411469.3.peg.23, 411469.3.peg.21, 411469.3.peg.486, 411469.3.peg.19, 411469.3.peg.17, 411469.3.22.peg, 411469.3.12.peg, 411469.3.14_22_18.peg, 411469.3.peg.4, 411469.3.peg.1994, 411469.3.13_3.peg, 411469.3.8.peg

Subsystem: Porphyrin and chlorophyll metabolism